Pathway: Metabolic pathways - Polynucleobacter antarcticus (part 3 of 3)
KEGG pathway pani01100
Organism: Polynucleobacter antarcticus (Prokaryotes > Bacteria > Betaproteobacteria > Polynucleobacter)
Projected from a reference pathway through KEGG orthologs, so not all of it need apply to this organism.
Only part of this genome's gene assignments is listed here.

## Further reactions
  3-Oxopropanoate <=> Acetyl-CoA. 3-Oxopropanoate + CoA + NADP+ <=> Acetyl-CoA + CO2 + NADPH + H+ (R00706, EC 1.2.1.18). Catalysed by malonate-semialdehyde dehydrogenase (acetylating) / methylmalonate-semialdehyde dehydrogenase: mmsA.
  Acetoacetate <=> (R)-3-Hydroxybutanoate. (R)-3-Hydroxybutanoate + NAD+ <=> Acetoacetate + NADH + H+ (R01361, EC 1.1.1.30). Catalysed by 3-hydroxybutyrate dehydrogenase: DCO16_07165.
  GTP <=> (8S)-3',8-Cyclo-7,8-dihydroguanosine 5'-triphosphate. GTP + S-Adenosyl-L-methionine + Reduced acceptor <=> (8S)-3',8-Cyclo-7,8-dihydroguanosine 5'-triphosphate + 5'-Deoxyadenosine + L-Methionine + Acceptor (R09394, EC 4.1.99.22). Catalysed by GTP 3',8-cyclase: moaA (DCO16_08325).
  (8S)-3',8-Cyclo-7,8-dihydroguanosine 5'-triphosphate <=> Precursor Z. (8S)-3',8-Cyclo-7,8-dihydroguanosine 5'-triphosphate + H2O <=> Precursor Z + Diphosphate (R11372, EC 4.6.1.17). Catalysed by cyclic pyranopterin monophosphate synthase: moaC (DCO16_09805).
  L-Serine <=> Pyruvate. L-Serine <=> Pyruvate + Ammonia (R00220, EC 4.3.1.19). Catalysed by threonine dehydratase: ilvA.
  8-Amino-7-(carboxyamino)nonanoate <=> Dethiobiotin. 8-Amino-7-(carboxyamino)nonanoate + ATP <=> Dethiobiotin + ADP + Orthophosphate (R12934, EC 6.3.3.3). Catalysed by dethiobiotin synthetase: bioD.
  L-Glutamate + L-Cysteine <=> gamma-L-Glutamyl-L-cysteine. ATP + L-Glutamate + L-Cysteine <=> ADP + Orthophosphate + gamma-L-Glutamyl-L-cysteine (R00894, EC 6.3.2.2). Catalysed by glutamate---cysteine ligase: gshA (DCO16_10505).
  L-Histidine <=> Hercynine. L-Histidine + 3 S-Adenosyl-L-methionine + H+ <=> Hercynine + 3 S-Adenosyl-L-homocysteine (R01169, EC 2.1.1.44). Catalysed by L-histidine Nalpha-methyltransferase: egtD (DCO16_08970).
  1'-Hydroxy-1',2'-dihydro-beta,psi-caroten-4'-one <=> Thiothece-474. 1'-Hydroxy-1',2'-dihydro-beta,psi-caroten-4'-one + S-Adenosyl-L-methionine <=> Thiothece-474 + S-Adenosyl-L-homocysteine (R12753, EC 2.1.1.210). Catalysed by demethylspheroidene O-methyltransferase: DCO16_03470.
  GDP <=> GTP. ATP + GDP <=> ADP + GTP (R00330, EC 2.7.4.6). Catalysed by nucleoside-diphosphate kinase: DCO16_06790.
  1D-myo-Inositol 3-phosphate <=> myo-Inositol. 1D-myo-Inositol 3-phosphate + H2O <=> myo-Inositol + Orthophosphate (R01187, EC 3.1.3.25). Catalysed by myo-inositol-1(or 4)-monophosphatase: DCO16_06395.
  L-Arginine <=> Agmatine. L-Arginine <=> Agmatine + CO2 (R00566, EC 4.1.1.19). Catalysed by arginine decarboxylase: DCO16_02690.
  L-Glutamate <=> L-Glutamyl 5-phosphate. ATP + L-Glutamate <=> ADP + L-Glutamyl 5-phosphate (R00239, EC 2.7.2.11). Catalysed by glutamate 5-kinase: proB (DCO16_01015).
  Dihydrolipoylprotein <=> Lipoylprotein. Dihydrolipoylprotein + NAD+ <=> Lipoylprotein + NADH + H+ (R03815, EC 1.8.1.4). Catalysed by dihydrolipoyl dehydrogenase: lpdA.
  UDP-alpha-D-galactose <=> UDP-glucose. UDP-glucose <=> UDP-alpha-D-galactose (R00291, EC 5.1.3.2). Catalysed by UDP-glucose 4-epimerase: galE (DCO16_02915).
  2-Oxo-2,3-dihydrofuran-5-acetate <=> 3-Oxoadipate. 2-Oxo-2,3-dihydrofuran-5-acetate + H2O <=> 3-Oxoadipate (R02991, EC 3.1.1.24). Catalysed by 3-oxoadipate enol-lactonase: pcaD (DCO16_03560).
  GMP <=> Guanosine. GMP + H2O <=> Guanosine + Orthophosphate (R01227, EC 3.1.3.5). Catalysed by 5'/3'-nucleotidase: DCO16_06820.
  4-Amino-5-hydroxymethyl-2-methylpyrimidine <=> 4-Amino-2-methyl-5-(phosphooxymethyl)pyrimidine. ATP + 4-Amino-5-hydroxymethyl-2-methylpyrimidine <=> ADP + 4-Amino-2-methyl-5-(phosphooxymethyl)pyrimidine (R03471, EC 2.7.1.49). Catalysed by hydroxymethylpyrimidine/phosphomethylpyrimidine kinase: thiD.
  3-(Methylthio)propanoyl-CoA <=> 3-(Methylthio)acryloyl-CoA. 3-(Methylthio)propanoyl-CoA + Acceptor <=> 3-(Methylthio)acryloyl-CoA + Reduced acceptor (R11130, EC 1.3.99.41). Catalysed by 3-(methylsulfanyl)propanoyl-CoA dehydrogenase: DCO16_08440.
  Phenylpyruvate <=> L-Phenylalanine. L-Phenylalanine + 2-Oxoglutarate <=> Phenylpyruvate + L-Glutamate (R00694, EC 2.6.1.9). Catalysed by histidinol-phosphate aminotransferase: DCO16_08525.
  Succinate semialdehyde <=> Succinate. Succinate semialdehyde + NAD+ + H2O <=> Succinate + NADH + H+ (R00713, EC 1.2.1.16). Catalysed by succinate-semialdehyde dehydrogenase / glutarate-semialdehyde dehydrogenase: DCO16_01270.
  Succinate semialdehyde <=> Succinate. Succinate semialdehyde + NADP+ + H2O <=> Succinate + NADPH + H+ (R00714, EC 1.2.1.16, 1.2.1.79). Catalysed by succinate-semialdehyde dehydrogenase / glutarate-semialdehyde dehydrogenase: DCO16_01270.
  CDP-diacylglycerol <=> Phosphatidylserine. CDP-diacylglycerol + L-Serine <=> CMP + Phosphatidylserine (R01800, EC 2.7.8.8). Catalysed by CDP-diacylglycerol---serine O-phosphatidyltransferase: pssA (DCO16_04135).
  Thiosulfate <=> Sulfate. Thiosulfate + 5 H2O + 8 Ferricytochrome c <=> 2 Sulfate + 8 Ferrocytochrome c + 10 H+ (R10151). Catalysed by L-cysteine S-thiosulfotransferase: soxA (DCO16_05335); L-cysteine S-thiosulfotransferase: soxX (DCO16_05340); S-sulfosulfanyl-L-cysteine sulfohydrolase: soxB (DCO16_05345); sulfane dehydrogenase subunit SoxC: soxC (DCO16_05315); sulfur-oxidizing protein SoxY: soxY (DCO16_05325); sulfur-oxidizing protein SoxZ: soxZ (DCO16_05330).
  2-Oxoadipate <=> Glutaryl-CoA. 2-Oxoadipate + CoA + NAD+ <=> Glutaryl-CoA + CO2 + NADH + H+ (R01933, EC 1.2.1.-). Catalysed by dihydrolipoyl dehydrogenase: lpdA.
  Presqualene diphosphate <=> 4,4'-Diapophytoene. Presqualene diphosphate <=> 4,4'-Diapophytoene + Diphosphate (R09793, EC 2.5.1.96). Catalysed by 4,4'-diapophytoene synthase: DCO16_00970.
  Malonyl-[acyl-carrier protein] + Hexadecanoyl-[acp] <=> 3-Oxostearoyl-[acp]. Hexadecanoyl-[acp] + Malonyl-[acyl-carrier protein] <=> 3-Oxostearoyl-[acp] + Acyl-carrier protein + CO2 (R07762, EC 2.3.1.179). Catalysed by 3-oxoacyl-[acyl-carrier-protein] synthase II: fabF.
  3-Oxostearoyl-[acp] <=> (3R)-3-Hydroxyoctadecanoyl-[acyl-carrier protein]. 3-Oxostearoyl-[acp] + NADPH + H+ <=> (3R)-3-Hydroxyoctadecanoyl-[acyl-carrier protein] + NADP+ (R07763, EC 1.1.1.100). Catalysed by 3-oxoacyl-[acyl-carrier protein] reductase: DCO16_04085.
  (3R)-3-Hydroxyoctadecanoyl-[acyl-carrier protein] <=> (2E)-Octadecenoyl-[acp]. (3R)-3-Hydroxyoctadecanoyl-[acyl-carrier protein] <=> (2E)-Octadecenoyl-[acp] + H2O (R07764, EC 2.3.1.-, 4.2.1.-). Catalysed by 3-hydroxyacyl-[acyl-carrier-protein] dehydratase: fabZ.
  Acetoacetyl-CoA <=> Acetoacetate. Succinyl-CoA + Acetoacetate <=> Succinate + Acetoacetyl-CoA (R00410, EC 2.8.3.5). Catalysed by 3-oxoacid CoA-transferase subunit A: DCO16_06550; 3-oxoacid CoA-transferase subunit B: DCO16_06545.
  Acetoacetyl-CoA <=> (S)-3-Hydroxybutanoyl-CoA. (S)-3-Hydroxybutanoyl-CoA + NADP+ <=> Acetoacetyl-CoA + NADPH + H+ (R01976, EC 1.1.1.157). Catalysed by 3-hydroxybutyryl-CoA dehydrogenase: DCO16_05085, DCO16_08660.
  (R)-3-Hydroxybutanoyl-CoA <=> Poly-beta-hydroxybutyrate. n (R)-3-Hydroxybutanoyl-CoA <=> Poly-beta-hydroxybutyrate + n CoA (R04254, EC 2.3.1.304). Catalysed by poly[(R)-3-hydroxyalkanoate] polymerase subunit PhaC: DCO16_05745.
  Poly-beta-hydroxybutyrate <=> (R)-3-((R)-3-Hydroxybutanoyloxy)butanoate. Poly-beta-hydroxybutyrate + H2O <=> Poly[(R)-3-hydroxybutanoate]x + (R)-3-((R)-3-Hydroxybutanoyloxy)butanoate (R05118, EC 3.1.1.75). Catalysed by poly(3-hydroxybutyrate) depolymerase: DCO16_07995.
  3-Oxopropanoate <=> beta-Alanine. L-Alanine + 3-Oxopropanoate <=> Pyruvate + beta-Alanine (R00907, EC 2.6.1.18). Catalysed by beta-alanine--pyruvate transaminase: DCO16_02050.
  Methylmalonate <=> (R)-Methylmalonyl-CoA. Methylmalonate + CoA + ATP <=> (R)-Methylmalonyl-CoA + AMP + Diphosphate (R03383, EC 6.2.1.-). Catalysed by malonyl-CoA/methylmalonyl-CoA synthetase: DCO16_02795.
  L-Glutamate <=> L-Glutamine. L-Glutamine + H2O <=> L-Glutamate + Ammonia (R00256, EC 6.3.5.5). Catalysed by carbamoyl-phosphate synthase large subunit: carB; carbamoyl-phosphate synthase small subunit: DCO16_04355.
  L-Glutamate <=> D-Glutamate (R00260, EC 5.1.1.3). Catalysed by glutamate racemase: murI (DCO16_01990).
  2-Oxoglutarate <=> L-Glutamate. 2 L-Glutamate + NADP+ <=> L-Glutamine + 2-Oxoglutarate + NADPH + H+ (R00114, EC 1.4.1.13). Catalysed by glutamate synthase (NADPH) small chain: gltD.
  Glyoxylate <=> 2-Hydroxy-3-oxopropanoate. 2 Glyoxylate <=> 2-Hydroxy-3-oxopropanoate + CO2 (R00013, EC 4.1.1.47). Catalysed by tartronate-semialdehyde synthase: DCO16_04845.
  Glyoxylate <=> Glycolate. Glycolate + Acceptor <=> Glyoxylate + Reduced acceptor (R00476, EC 1.1.99.14). Catalysed by glycolate dehydrogenase FAD-binding subunit: DCO16_09615.
  L-Serine + Glyoxylate <=> Glycine + Hydroxypyruvate. L-Serine + Pyruvate <=> Hydroxypyruvate + L-Alanine (R00585, EC 2.6.1.51). Catalysed by alanine-glyoxylate transaminase / serine-glyoxylate transaminase / serine-pyruvate transaminase: DCO16_02960.
  Hydroxypyruvate <=> 2-Hydroxy-3-oxopropanoate (R01394, EC 5.3.1.22). Catalysed by hydroxypyruvate isomerase: hyi (DCO16_05500).
  Acetate <=> Acetyl adenylate. ATP + Acetate <=> Diphosphate + Acetyl adenylate (R00316, EC 6.2.1.1). Catalysed by acetyl-CoA synthetase: acs.
  Acetyl adenylate <=> Acetyl-CoA. Acetyl adenylate + CoA <=> AMP + Acetyl-CoA (R00236, EC 6.2.1.1). Catalysed by acetyl-CoA synthetase: acs.
  Acetaldehyde <=> Acetate. Acetaldehyde + NADP+ + H2O <=> Acetate + NADPH + H+ (R00711, EC 1.2.1.-). Catalysed by aldehyde dehydrogenase: DCO16_04780.
  Pyruvate <=> Acetyl-CoA. Pyruvate + CoA + NAD+ <=> Acetyl-CoA + CO2 + NADH + H+ (R00209, EC 1.2.1.104). Catalysed by pyruvate dehydrogenase E1 component: aceE (DCO16_05005); dihydrolipoyl dehydrogenase: lpdA; pyruvate dehydrogenase E2 component (dihydrolipoyllysine-residue acetyltransferase): aceF (DCO16_05010).
  D-Alanine <=> D-Alanyl-D-alanine. ATP + 2 D-Alanine <=> ADP + Orthophosphate + D-Alanyl-D-alanine (R01150, EC 6.3.2.4). Catalysed by D-alanine-D-alanine ligase: DCO16_00880.
  Pyruvate <=> Mercaptopyruvate. Mercaptopyruvate + Thioredoxin <=> Hydrogen sulfide + Pyruvate + Thioredoxin disulfide (R03105, EC 2.8.1.2). Catalysed by thiosulfate/3-mercaptopyruvate sulfurtransferase: DCO16_09295.
  Sulfoacetaldehyde <=> Acetyl phosphate. Sulfoacetaldehyde + Orthophosphate <=> Acetyl phosphate + Sulfite (R05651, EC 2.3.3.15). Catalysed by sulfoacetaldehyde acetyltransferase: xsc (DCO16_07860).
  Taurine <=> Sulfoacetaldehyde. Taurine + H2O + 2 Ferricytochrome c <=> Sulfoacetaldehyde + Ammonia + 2 Ferrocytochrome c + 2 H+ (R01685, EC 1.4.2.-). Catalysed by taurine dehydrogenase large subunit: DCO16_02060.
  Phosphoenolpyruvate <=> Pyruvate. Nucleoside triphosphate + Pyruvate <=> NDP + Phosphoenolpyruvate (R02320, EC 2.7.1.40). Catalysed by pyruvate kinase: pyk.
  Oxaloacetate <=> L-Aspartate. L-Aspartate + H2O + Oxygen <=> Oxaloacetate + Ammonia + Hydrogen peroxide (R00357, EC 1.4.3.16). Catalysed by L-aspartate oxidase: DCO16_01905.
  2-Oxoglutarate <=> Succinyl-CoA. 2-Oxoglutarate + CoA + NAD+ <=> Succinyl-CoA + CO2 + NADH + H+ (R08549, EC 1.2.1.105). Catalysed by 2-oxoglutarate dehydrogenase E1 component: sucA; dihydrolipoyl dehydrogenase: lpdA.
  (3S)-Citramalyl-CoA <=> (S)-2-Methylmalate. Succinyl-CoA + (S)-2-Methylmalate <=> Succinate + (3S)-Citramalyl-CoA (R03154, EC 2.8.3.22). Catalysed by itaconate CoA-transferase: DCO16_07240.
  2-Methylpropanoyl-CoA <=> 2-Methylprop-2-enoyl-CoA. 2-Methylpropanoyl-CoA + Acceptor <=> 2-Methylprop-2-enoyl-CoA + Reduced acceptor (R02661, EC 1.3.8.7). Catalysed by acyl-CoA dehydrogenase: DCO16_03510, DCO16_07235.
  2-Methylprop-2-enoyl-CoA <=> (S)-3-Hydroxyisobutyryl-CoA. 2-Methylprop-2-enoyl-CoA + H2O <=> (S)-3-Hydroxyisobutyryl-CoA (R04224, EC 4.2.1.17). Catalysed by enoyl-CoA hydratase: DCO16_00790.
  (S)-Methylmalonate semialdehyde <=> Propanoyl-CoA. (S)-Methylmalonate semialdehyde + CoA + NAD+ <=> Propanoyl-CoA + CO2 + NADH + H+ (R00935, EC 1.2.1.27). Catalysed by malonate-semialdehyde dehydrogenase (acetylating) / methylmalonate-semialdehyde dehydrogenase: mmsA.
  (S)-Methylmalonate semialdehyde <=> L-3-Aminoisobutanoate. L-Alanine + (S)-Methylmalonate semialdehyde <=> Pyruvate + L-3-Aminoisobutanoate (R04187, EC 2.6.1.18). Catalysed by beta-alanine--pyruvate transaminase: DCO16_02050.
  Itaconate <=> Itaconyl-CoA. ATP + Itaconate + CoA <=> ADP + Orthophosphate + Itaconyl-CoA (R02404, EC 6.2.1.5). Catalysed by succinyl-CoA synthetase alpha subunit: DCO16_09820; succinyl-CoA synthetase beta subunit: DCO16_09825.
  Itaconate <=> Itaconyl-CoA. Succinyl-CoA + Itaconate <=> Succinate + Itaconyl-CoA (R02407, EC 2.8.3.-). Catalysed by itaconate CoA-transferase: DCO16_07240.
  GDP <=> GTP. GTP + Pyruvate <=> GDP + Phosphoenolpyruvate (R00430, EC 2.7.1.40). Catalysed by pyruvate kinase: pyk.
  Xanthosine 5'-phosphate <=> Xanthosine. Xanthosine 5'-phosphate + H2O <=> Xanthosine + Orthophosphate (R02719, EC 3.1.3.5). Catalysed by 5'/3'-nucleotidase: DCO16_06820.
  dGTP <=> dGMP. dGTP + H2O <=> dGMP + Diphosphate (R01855, EC 3.6.1.-). Catalysed by XTP/dITP diphosphohydrolase: rdgB (DCO16_04025).
  Deoxyguanosine <=> dGMP. dGMP + H2O <=> Deoxyguanosine + Orthophosphate (R01968, EC 3.1.3.5). Catalysed by 5'/3'-nucleotidase: DCO16_06820.
  Tetrahydrofolate <=> 10-Formyltetrahydrofolate. 10-Formyltetrahydrofolate + H2O <=> Formate + Tetrahydrofolate (R00944, EC 3.5.1.10). Catalysed by formyltetrahydrofolate deformylase: purU (DCO16_02035).
  Thiosulfate <=> Sulfite. Thiosulfate + Cyanide ion <=> Sulfite + Thiocyanate (R01931, EC 2.8.1.1). Catalysed by thiosulfate/3-mercaptopyruvate sulfurtransferase: DCO16_09295.
  dATP <=> dADP. dATP + Pyruvate <=> dADP + Phosphoenolpyruvate (R01138, EC 2.7.1.40). Catalysed by pyruvate kinase: pyk.
  dAMP <=> Deoxyadenosine. dAMP + H2O <=> Deoxyadenosine + Orthophosphate (R02088, EC 3.1.3.5). Catalysed by 5'/3'-nucleotidase: DCO16_06820.
  Chloroxanthin <=> 3,4-Dihydrospheroidene. Chloroxanthin + S-Adenosyl-L-methionine <=> 3,4-Dihydrospheroidene + S-Adenosyl-L-homocysteine (R07533, EC 2.1.1.210). Catalysed by demethylspheroidene O-methyltransferase: DCO16_03470.
  Demethylspheroidene <=> Spheroidene. Demethylspheroidene + S-Adenosyl-L-methionine <=> Spheroidene + S-Adenosyl-L-homocysteine (R07535, EC 2.1.1.210). Catalysed by demethylspheroidene O-methyltransferase: DCO16_03470.
  3-Methyl-2-oxobutanoic acid <=> L-Valine. L-Valine + Pyruvate <=> 3-Methyl-2-oxobutanoic acid + L-Alanine (R01215, EC 2.6.1.66). Catalysed by alanine-synthesizing transaminase: DCO16_08065.
  D-Mannose <=> D-Mannose 6-phosphate. Protein N(pi)-phospho-L-histidine + D-Mannose <=> Protein histidine + D-Mannose 6-phosphate (R02630, EC 2.7.1.191). Catalysed by mannose PTS system EIIA component: DCO16_10495.
  CMP <=> Cytidine. CMP + H2O <=> Cytidine + Orthophosphate (R00511, EC 3.1.3.5). Catalysed by 5'/3'-nucleotidase: DCO16_06820.
  dUDP <=> dUMP. ATP + dUMP <=> ADP + dUDP (R02098, EC 2.7.4.9). Catalysed by dTMP kinase: DCO16_05460.
  L-Serine <=> 5,10-Methylenetetrahydromethanopterin. L-Serine + 5,6,7,8-Tetrahydromethanopterin <=> 5,10-Methylenetetrahydromethanopterin + Glycine + H2O (R09099, EC 2.1.2.1). Catalysed by glycine hydroxymethyltransferase: glyA.
  N-Acetyl-D-glucosamine <=> N-Acetyl-alpha-D-glucosamine 1-phosphate. N-Acetyl-D-glucosamine + ATP <=> N-Acetyl-alpha-D-glucosamine 1-phosphate + ADP (R08968, EC 2.7.1.162, 2.7.1.-). Catalysed by N-acetylmuramate 1-kinase: DCO16_10075.
  Protoporphyrin <=> Magnesium protoporphyrin. ATP + Protoporphyrin + Magnesium cation + H2O <=> ADP + Orthophosphate + Magnesium protoporphyrin + 2 H+ (R03877, EC 6.6.1.1). Catalysed by magnesium chelatase subunit I: bchI (DCO16_03490).
  Magnesium protoporphyrin <=> Magnesium protoporphyrin monomethyl ester. S-Adenosyl-L-methionine + Magnesium protoporphyrin <=> S-Adenosyl-L-homocysteine + Magnesium protoporphyrin monomethyl ester (R04237, EC 2.1.1.11). Catalysed by magnesium-protoporphyrin O-methyltransferase: DCO16_03360.
  Links NADPH + Magnesium protoporphyrin monomethyl ester and NADP+ + Divinylprotochlorophyllide. Magnesium protoporphyrin monomethyl ester + 3 NADPH + 3 H+ + 3 Oxygen <=> Divinylprotochlorophyllide + 3 NADP+ + 5 H2O (R10068, EC 1.14.13.81). Catalysed by magnesium-protoporphyrin IX monomethyl ester (oxidative) cyclase: acsF (DCO16_03330).
  UMP <=> Uridine. UMP + H2O <=> Uridine + Orthophosphate (R00963, EC 3.1.3.5). Catalysed by 5'/3'-nucleotidase: DCO16_06820.
  UMP <=> Uracil. UMP + Diphosphate <=> Uracil + 5-Phospho-alpha-D-ribose 1-diphosphate (R00966, EC 2.4.2.9). Catalysed by pyrimidine operon attenuation protein / uracil phosphoribosyltransferase: DCO16_01540.
  Thiamin diphosphate <=> Thiamin monophosphate. Thiamin diphosphate + H2O <=> Thiamin monophosphate + Orthophosphate (R00615, EC 3.6.1.-). Catalysed by ribosome biogenesis GTPase / thiamine phosphate phosphatase: rsgA.
  Inositol 1-phosphate <=> myo-Inositol. Inositol 1-phosphate + H2O <=> myo-Inositol + Orthophosphate (R01185, EC 3.1.3.25). Catalysed by myo-inositol-1(or 4)-monophosphatase: DCO16_06395.
  2-Polyprenyl-6-methoxy-1,4-benzoquinone <=> 2-Polyprenyl-3-methyl-6-methoxy-1,4-benzoquinone. 2-Polyprenyl-6-methoxy-1,4-benzoquinone + S-Adenosyl-L-methionine <=> 2-Polyprenyl-3-methyl-6-methoxy-1,4-benzoquinone + S-Adenosyl-L-homocysteine (R08774). Catalysed by demethylmenaquinone methyltransferase / 2-methoxy-6-polyprenyl-1,4-benzoquinol methylase: DCO16_10210.
  Undecaprenyl-diphospho-N-acetylmuramoyl-L-alanyl-D-glutamyl-meso-2,6-diaminopimeloyl-D-alanyl-D-alanine <=> Undecaprenyl-diphospho-N-acetylmuramoyl-(N-acetylglucosamine)-L-alanyl-D-glutamyl-meso-2,6-diaminopimeloyl-D-alanyl-D-alanine. Undecaprenyl-diphospho-N-acetylmuramoyl-L-alanyl-D-glutamyl-meso-2,6-diaminopimeloyl-D-alanyl-D-alanine + UDP-N-acetyl-alpha-D-glucosamine <=> Undecaprenyl-diphospho-N-acetylmuramoyl-(N-acetylglucosamine)-L-alanyl-D-glutamyl-meso-2,6-diaminopimeloyl-D-alanyl-D-alanine + UDP (R05032, EC 2.4.1.227). Catalysed by UDP-N-acetylglucosamine--N-acetylmuramyl-(pentapeptide) pyrophosphoryl-undecaprenol N-acetylglucosamine transferase: murG (DCO16_00870).
  Nicotinate D-ribonucleotide <=> Nicotinate D-ribonucleoside. Nicotinate D-ribonucleotide + H2O <=> Nicotinate D-ribonucleoside + Orthophosphate (R03346, EC 3.1.3.5). Catalysed by 5'/3'-nucleotidase: DCO16_06820.
  dGDP <=> dGTP. dGTP + Pyruvate <=> dGDP + Phosphoenolpyruvate (R01858, EC 2.7.1.40). Catalysed by pyruvate kinase: pyk.
  L-Alanine <=> Pyruvate. L-Alanine + NAD+ + H2O <=> Pyruvate + Ammonia + NADH + H+ (R00396, EC 1.4.1.1). Catalysed by alanine dehydrogenase: ald (DCO16_02620).
  L-Alanine <=> D-Alanine (R00401, EC 5.1.1.1). Catalysed by alanine racemase: alr (DCO16_05765).
  Formate <=> CO2. Formate + NAD+ <=> H+ + CO2 + NADH (R00519, EC 1.17.1.9). Catalysed by formate dehydrogenase major subunit: DCO16_01920; formate dehydrogenase iron-sulfur subunit: DCO16_07285; formate dehydrogenase subunit gamma: DCO16_07275.
  Formyl-CoA <=> Oxalyl-CoA. Oxalyl-CoA <=> Formyl-CoA + CO2 (R01908, EC 4.1.1.8). Catalysed by oxalyl-CoA decarboxylase: DCO16_02745.
  Formyl-CoA + Oxalate <=> Oxalyl-CoA + Formate. Formyl-CoA + Oxalate <=> Formate + Oxalyl-CoA (R07290, EC 2.8.3.16). Catalysed by formyl-CoA transferase: frc (DCO16_02730), frc (DCO16_02740).
  Indole <=> L-Tryptophan. L-Serine + Indole <=> L-Tryptophan + H2O (R00674, EC 4.2.1.20). Catalysed by tryptophan synthase beta chain: trpB.
  Pyridoxal phosphate <=> Pyridoxamine phosphate. Pyridoxamine phosphate + H2O + Oxygen <=> Pyridoxal phosphate + Ammonia + Hydrogen peroxide (R00277, EC 1.4.3.5). Catalysed by pyridoxamine 5'-phosphate oxidase: pdxH.
  Thymidine <=> dTMP. dTMP + H2O <=> Thymidine + Orthophosphate (R01569, EC 3.1.3.5). Catalysed by 5'/3'-nucleotidase: DCO16_06820.
  7,8-Diaminononanoate <=> 8-Amino-7-(carboxyamino)nonanoate. 7,8-Diaminononanoate + CO2 <=> 8-Amino-7-(carboxyamino)nonanoate (R12933, EC 6.3.3.3). Catalysed by dethiobiotin synthetase: bioD.
  1-Hydroxy-1,2-dihydrolycopene <=> 3,4-Dihydroanhydrorhodovibrin. 1-Hydroxy-1,2-dihydrolycopene + S-Adenosyl-L-methionine <=> 3,4-Dihydroanhydrorhodovibrin + S-Adenosyl-L-homocysteine (R07527, EC 2.1.1.210). Catalysed by demethylspheroidene O-methyltransferase: DCO16_03470.
  3',4'-Dihydrorhodovibrin <=> 3,4,3',4'-Tetrahydrospirilloxanthin. 3',4'-Dihydrorhodovibrin + S-Adenosyl-L-methionine <=> 3,4,3',4'-Tetrahydrospirilloxanthin + S-Adenosyl-L-homocysteine (R07529, EC 2.1.1.210). Catalysed by demethylspheroidene O-methyltransferase: DCO16_03470.
  (2R)-3-Sulfolactate <=> Pyruvate. (2R)-3-Sulfolactate <=> Pyruvate + HSO3- (R07633, EC 4.4.1.24). Catalysed by (2R)-sulfolactate sulfo-lyase subunit alpha: DCO16_07885.
  Molybdoenzyme molybdenum cofactor <=> Guanylyl molybdenum cofactor. Molybdoenzyme molybdenum cofactor + GTP <=> Guanylyl molybdenum cofactor + Diphosphate (R11581, EC 2.7.7.77). Catalysed by molybdenum cofactor guanylyltransferase: mobA (DCO16_08330).
  Propanoate <=> Propanoyl-CoA. ATP + Propanoate + CoA <=> AMP + Diphosphate + Propanoyl-CoA (R00925, EC 6.2.1.1). Catalysed by acetyl-CoA synthetase: acs.
  myo-Inositol 4-phosphate <=> myo-Inositol. myo-Inositol 4-phosphate + H2O <=> myo-Inositol + Orthophosphate (R01186, EC 3.1.3.25). Catalysed by myo-inositol-1(or 4)-monophosphatase: DCO16_06395.
  CDP-diacylglycerol <=> Phosphatidylglycerophosphate. CDP-diacylglycerol + sn-Glycerol 3-phosphate <=> CMP + Phosphatidylglycerophosphate (R01801, EC 2.7.8.5). Catalysed by CDP-diacylglycerol---glycerol-3-phosphate 3-phosphatidyltransferase: pgsA (DCO16_08180).
  Cardiolipin <=> Phosphatidylglycerol. 2 Phosphatidylglycerol <=> Cardiolipin + Glycerol (R07390, EC 2.7.8.-). Catalysed by cardiolipin synthase A/B: cls (DCO16_07245).
  D-Glucose 6-phosphate <=> D-Fructose 6-phosphate (R00771, EC 5.3.1.9). Catalysed by glucose-6-phosphate isomerase: DCO16_01840.
  Cys-Gly <=> Glycine + L-Cysteine. Cys-Gly + H2O <=> L-Cysteine + Glycine (R00899, EC 3.4.11.2). Catalysed by aminopeptidase N: DCO16_02610.
  R-S-Cysteinylglycine <=> S-Substituted L-cysteine. R-S-Cysteinylglycine + H2O <=> S-Substituted L-cysteine + Glycine (R04951, EC 3.4.11.2). Catalysed by aminopeptidase N: DCO16_02610.
  Glutathione disulfide <=> Glutathione. Hydrogen peroxide + 2 Glutathione <=> Glutathione disulfide + 2 H2O (R00274, EC 1.11.1.9). Catalysed by glutathione peroxidase: DCO16_09100, DCO16_10580.
  (R)-2,3-Dihydroxypropane-1-sulfonate <=> (2R)-3-Sulfolactate. (R)-2,3-Dihydroxypropane-1-sulfonate + 2 NAD+ + H2O <=> (2R)-3-Sulfolactate + 2 NADH + 2 H+ (R09545, EC 1.1.1.308). Catalysed by sulfopropanediol 3-dehydrogenase: hisD (DCO16_09170).
  (R)-Malate <=> Pyruvate. (R)-Malate + NAD+ <=> Pyruvate + CO2 + NADH + H+ (R00215, EC 1.1.1.83). Catalysed by tartrate dehydrogenase/decarboxylase / D-malate dehydrogenase: DCO16_04310, DCO16_06915.
  (R,R)-Tartaric acid <=> Oxaloacetate. (R,R)-Tartaric acid <=> Oxaloacetate + H2O (R00339, EC 4.2.1.32). Catalysed by L(+)-tartrate dehydratase alpha subunit: DCO16_07915; L(+)-tartrate dehydratase beta subunit: DCO16_07910.
  ITP <=> IMP. ITP + H2O <=> IMP + Diphosphate (R00720, EC 3.6.1.66). Catalysed by XTP/dITP diphosphohydrolase: rdgB.
  ITP <=> IDP. ATP + IDP <=> ADP + ITP (R00722, EC 2.7.4.6). Catalysed by nucleoside-diphosphate kinase: DCO16_06790.
  Deoxycytidine <=> dCMP. dCMP + H2O <=> Deoxycytidine + Orthophosphate (R01664, EC 3.1.3.5). Catalysed by 5'/3'-nucleotidase: DCO16_06820.
  Pyridoxal <=> Pyridoxamine. Pyridoxamine + H2O + Oxygen <=> Pyridoxal + Ammonia + Hydrogen peroxide (R01710, EC 1.4.3.5). Catalysed by pyridoxamine 5'-phosphate oxidase: pdxH.
  Pyridoxal <=> Pyridoxine. Pyridoxine + Oxygen <=> Pyridoxal + Hydrogen peroxide (R01711, EC 1.4.3.5). Catalysed by pyridoxamine 5'-phosphate oxidase: pdxH.
  (R)-S-Lactoylglutathione <=> (R)-Lactate. (R)-S-Lactoylglutathione + H2O <=> Glutathione + (R)-Lactate (R01736, EC 3.1.2.6). Catalysed by hydroxyacylglutathione hydrolase: gloB (DCO16_04340).
  Nicotinamide-beta-riboside <=> Nicotinamide D-ribonucleotide. Nicotinamide D-ribonucleotide + H2O <=> Nicotinamide-beta-riboside + Orthophosphate (R02323, EC 3.1.3.5). Catalysed by 5'/3'-nucleotidase: DCO16_06820.
  Nicotinamide D-ribonucleotide <=> NAD+. ATP + Nicotinamide D-ribonucleotide <=> Diphosphate + NAD+ (R00137, EC 2.7.7.18). Catalysed by nicotinate-nucleotide adenylyltransferase: nadD.
  Deoxyuridine <=> dUMP. dUMP + H2O <=> Deoxyuridine + Orthophosphate (R02102, EC 3.1.3.5). Catalysed by 5'/3'-nucleotidase: DCO16_06820.
  beta-D-Fructose 6-phosphate <=> alpha-D-Glucose 6-phosphate. alpha-D-Glucose 6-phosphate <=> beta-D-Fructose 6-phosphate (R02740, EC 5.3.1.9). Catalysed by glucose-6-phosphate isomerase: DCO16_01840.
  3-Oxoacyl-[acyl-carrier protein] <=> (3R)-3-Hydroxyacyl-[acyl-carrier protein]. (3R)-3-Hydroxyacyl-[acyl-carrier protein] + NADP+ <=> 3-Oxoacyl-[acyl-carrier protein] + NADPH + H+ (R02767, EC 1.1.1.100). Catalysed by 3-oxoacyl-[acyl-carrier protein] reductase: DCO16_04085.
  (3R)-3-Hydroxyacyl-[acyl-carrier protein] <=> trans-2,3-Dehydroacyl-[acyl-carrier protein]. (3R)-3-Hydroxyacyl-[acyl-carrier protein] <=> trans-2,3-Dehydroacyl-[acyl-carrier protein] + H2O (R10208, EC 4.2.1.59). Catalysed by 3-hydroxyacyl-[acyl-carrier-protein] dehydratase: fabZ.
  MurAc(oyl-L-Ala-D-gamma-Glu-L-Lys-D-Ala-D-Ala)-diphospho-undecaprenol <=> Undecaprenyl-diphospho-N-acetylmuramoyl-(N-acetylglucosamine)-L-alanyl-gamma-D-glutamyl-L-lysyl-D-alanyl-D-alanine. MurAc(oyl-L-Ala-D-gamma-Glu-L-Lys-D-Ala-D-Ala)-diphospho-undecaprenol + UDP-N-acetyl-alpha-D-glucosamine <=> Undecaprenyl-diphospho-N-acetylmuramoyl-(N-acetylglucosamine)-L-alanyl-gamma-D-glutamyl-L-lysyl-D-alanyl-D-alanine + UDP (R05662, EC 2.4.1.227). Catalysed by UDP-N-acetylglucosamine--N-acetylmuramyl-(pentapeptide) pyrophosphoryl-undecaprenol N-acetylglucosamine transferase: murG.
  XTP <=> Xanthosine 5'-phosphate. XTP + H2O <=> Xanthosine 5'-phosphate + Diphosphate (R02720, EC 3.6.1.66). Catalysed by XTP/dITP diphosphohydrolase: rdgB.
  2-Carboxy-2,5-dihydro-5-oxofuran-2-acetate <=> 2-Oxo-2,3-dihydrofuran-5-acetate. 2-Carboxy-2,5-dihydro-5-oxofuran-2-acetate <=> 2-Oxo-2,3-dihydrofuran-5-acetate + CO2 (R03470, EC 4.1.1.44). Catalysed by 4-carboxymuconolactone decarboxylase: pcaC (DCO16_06590).
  3'-AMP <=> Adenosine. 3'-AMP + H2O <=> Adenosine + Orthophosphate (R01562, EC 3.1.3.6). Catalysed by 5'/3'-nucleotidase: DCO16_06820.
  3'-UMP <=> Uridine. 3'-UMP + H2O <=> Uridine + Orthophosphate (R01877, EC 3.1.3.6). Catalysed by 5'/3'-nucleotidase: DCO16_06820.
  Carbamate <=> Carbamoyl phosphate. ATP + Carbamate <=> ADP + Carbamoyl phosphate (R01395, EC 6.3.5.5). Catalysed by carbamoyl-phosphate synthase large subunit: carB; carbamoyl-phosphate synthase small subunit: DCO16_04355.
  Hydrogen selenide <=> Selenophosphoric acid. ATP + Hydrogen selenide + H2O <=> AMP + Selenophosphoric acid + Orthophosphate (R03595, EC 2.7.9.3). Catalysed by selenide, water dikinase: DCO16_08990.
  Glutaminyl-tRNA <=> L-Glutamine. ATP + L-Glutamine + tRNA(Gln) <=> AMP + Diphosphate + Glutaminyl-tRNA (R03652, EC 6.1.1.18). Catalysed by glutaminyl-tRNA synthetase: DCO16_09365.
  Glutaminyl-tRNA <=> L-Glutamyl-tRNA(Gln). Glutaminyl-tRNA + L-Glutamate + Orthophosphate + ADP <=> L-Glutamyl-tRNA(Gln) + L-Glutamine + ATP + H2O (R03905, EC 6.3.5.7). Catalysed by aspartyl-tRNA(Asn)/glutamyl-tRNA(Gln) amidotransferase subunit A: DCO16_10825; aspartyl-tRNA(Asn)/glutamyl-tRNA(Gln) amidotransferase subunit B: gatB (DCO16_10820); aspartyl-tRNA(Asn)/glutamyl-tRNA(Gln) amidotransferase subunit C: DCO16_10830.
  3'-CMP <=> Cytidine. 3'-CMP + H2O <=> Cytidine + Orthophosphate (R02370, EC 3.1.3.6). Catalysed by 5'/3'-nucleotidase: DCO16_06820.
  3-Hydroxyisovaleryl-CoA <=> 3-Methylcrotonyl-CoA. 3-Hydroxyisovaleryl-CoA <=> 3-Methylcrotonyl-CoA + H2O (R04137, EC 4.2.1.17). Catalysed by enoyl-CoA hydratase: DCO16_00790.
  (2S,3S)-3-Hydroxy-2-methylbutanoyl-CoA <=> 2-Methylbut-2-enoyl-CoA. (2S,3S)-3-Hydroxy-2-methylbutanoyl-CoA <=> 2-Methylbut-2-enoyl-CoA + H2O (R04204, EC 4.2.1.17). Catalysed by enoyl-CoA hydratase: DCO16_00790.
  2-Methylbut-2-enoyl-CoA <=> (S)-2-Methylbutanoyl-CoA. (S)-2-Methylbutanoyl-CoA + Acceptor <=> 2-Methylbut-2-enoyl-CoA + Reduced acceptor (R03172, EC 1.3.8.7). Catalysed by acyl-CoA dehydrogenase: DCO16_03510, DCO16_07235.
  L-Selenomethionine <=> Selenomethionyl-tRNA(Met). ATP + L-Selenomethionine + tRNA(Met) <=> AMP + Diphosphate + Selenomethionyl-tRNA(Met) (R04773, EC 6.1.1.10). Catalysed by methionyl-tRNA synthetase: DCO16_02705.
  Guanosine 3'-phosphate <=> Guanosine. Guanosine 3'-phosphate + H2O <=> Guanosine + Orthophosphate (R02148, EC 3.1.3.6). Catalysed by 5'/3'-nucleotidase: DCO16_06820.
  Chloroacetic acid <=> Glycolate. Chloroacetic acid + H2O <=> Glycolate + Hydrochloric acid (R05287, EC 3.8.1.2). Catalysed by 2-haloacid dehalogenase: DCO16_03635, DCO16_10925.
  (R,R)-Tartaric acid <=> 2-Hydroxy-3-oxosuccinate. (R,R)-Tartaric acid + NAD+ <=> 2-Hydroxy-3-oxosuccinate + NADH + H+ (R06180, EC 1.1.1.93). Catalysed by tartrate dehydrogenase/decarboxylase / D-malate dehydrogenase: DCO16_04310, DCO16_06915.
  (S)-2-Aminobutanoate <=> 2-Oxobutanoate. (S)-2-Aminobutanoate + 2-Oxoglutarate <=> 2-Oxobutanoate + L-Glutamate (R10991, EC 2.6.1.42). Catalysed by branched-chain amino acid aminotransferase: DCO16_09775.
  (S)-2-Aminobutanoate <=> gamma-L-Glutamyl-L-2-aminobutyrate. ATP + L-Glutamate + (S)-2-Aminobutanoate <=> ADP + Orthophosphate + gamma-L-Glutamyl-L-2-aminobutyrate (R10993, EC 6.3.2.2). Catalysed by glutamate---cysteine ligase: gshA.
  Acyl-[acyl-carrier protein] + Malonyl-[acyl-carrier protein] <=> 3-Oxoacyl-[acyl-carrier protein] + CO2 + Acyl-carrier protein (R02768, EC 2.3.1.179). Catalysed by 3-oxoacyl-[acyl-carrier-protein] synthase II: fabF.

## Other genes on the map
  ccoP (DCO16_08730): cytochrome c oxidase cbb3-type subunit III [K00406]
  DCO16_08735: CcoQ/FixQ family Cbb3-type cytochrome c oxidase assembly chaperone [K00407]
  petA (DCO16_00650): ubiquinol-cytochrome c reductase iron-sulfur subunit [K00411; EC 7.1.1.8]
  DCO16_00655: cytochrome b [K00412]
  DCO16_00055: F0F1 ATP synthase subunit A [K02108]
  DCO16_00060: F0F1 ATP synthase subunit C [K02110]
  atpD (DCO16_00085): F-type H+/Na+-transporting ATPase subunit beta [K02112; EC 7.1.2.2, 7.2.2.1]
  DCO16_00090: F0F1 ATP synthase subunit epsilon [K02114]
  ctaD (DCO16_10425): cytochrome c oxidase subunit I [K02274; EC 7.1.1.9]
  coxB (DCO16_10430): cytochrome c oxidase subunit II [K02275; EC 7.1.1.9]
  DCO16_10410: cytochrome c oxidase subunit 3 [K02276; EC 7.1.1.9]
  waaC (DCO16_01595): lipopolysaccharide heptosyltransferase I [K02841; EC 2.4.99.23]
  waaF (DCO16_09785): lipopolysaccharide heptosyltransferase II [K02843; EC 2.4.99.24]
  mtgA (DCO16_01130): peptidoglycan glycosyltransferase [K03814; EC 2.4.99.28]
  mrdA (DCO16_10850): penicillin-binding protein 2 [K05515; EC 3.4.16.4]
  dacB (DCO16_09735): serine-type D-Ala-D-Ala carboxypeptidase/endopeptidase (penicillin-binding protein 4) [K07259; EC 3.4.16.4, 3.4.21.-]
  DCO16_00140: cytochrome c, class I [K08738]
  DCO16_04610: cytochrome C biogenesis protein CcsA [K08738]

## Modules complete in this genome
  Valine/isoleucine biosynthesis, pyruvate => valine / 2-oxobutanoate => isoleucine (M00019)
  Shikimate pathway, phosphoenolpyruvate + erythrose-4P => chorismate (M00022)
  Tryptophan biosynthesis, chorismate => tryptophan (M00023)
  Histidine biosynthesis, PRPP => histidine (M00026)
  Ornithine biosynthesis, glutamate => ornithine (M00028)
  De novo purine biosynthesis, PRPP + glutamine => IMP (M00048)
  Adenine ribonucleotide biosynthesis, IMP => ADP,ATP (M00049)
  Cytochrome c oxidase, cbb3-type (M00156)
  ADP-LDmanHep biosynthesis, sedoheptulose-7P => ADP-LDmanHep (M00064)
  Succinate dehydrogenase, prokaryotes (M00149)
  Citrate cycle, first carbon oxidation, oxaloacetate => 2-oxoglutarate (M00010)
  Citrate cycle, second carbon oxidation, 2-oxoglutarate => oxaloacetate (M00011)
  Glyoxylate cycle (M00012)
  Glycolysis, core module involving three-carbon compounds (M00002)
  Gluconeogenesis, oxaloacetate => fructose-6P (M00003)
  Pentose phosphate pathway, non-oxidative phase, fructose-6P => ribose-5P (M00007)
  Proline biosynthesis, glutamate => proline (M00015)
  Lysine biosynthesis, succinyl-DAP pathway, aspartate => lysine (M00016)
  Biotin biosynthesis, pimeloyl-ACP/CoA => biotin (M00123)
  Cytochrome bc1 complex respiratory unit (M00151)
  Cytochrome c oxidase, prokaryotes (M00155)
  Sulfur oxidation, SOX system, thiosulfate => sulfate (M00595)
  Isoleucine biosynthesis, threonine => 2-oxobutanoate => isoleucine (M00570)
  F-type ATPase, prokaryotes and chloroplasts (M00157)
  Leucine biosynthesis, 2-oxoisovalerate => 2-oxoisocaproate (M00432)
  Fatty acid biosynthesis, elongation (M00083)
  Pyruvate oxidation, pyruvate => acetyl-CoA (M00307)
  Phosphatidylethanolamine (PE) biosynthesis, PA => PS => PE (M00093)
  Arginine biosynthesis, ornithine => arginine (M00844)
  dTDP-L-Rha biosynthesis, Glc-1P => dTDP-L-Rha (M00793)
  Lipoic acid biosynthesis, plants and bacteria, octanoyl-ACP => dihydrolipoyl-E2/H (M00881)
  Pyrimidine deoxyribonucleotide biosynthesis, UDP => dTTP (M00938)
  UDP-GlcNAc biosynthesis, prokaryotes, Fru-6P => UDP-GlcNAc (M00909)
  UDP-MurNAc biosynthesis, Fru-6P => UDP-MurNAc (M00995)
  PreQ1 biosynthesis, GTP => 7-Aminomethyl-7-deazaguanine (M00988)
  Spirilloxanthin biosynthesis, bacteria, lycopene => spirilloxanthin (M01039)
  UDP-QuiNAc biosynthesis, UDP-GlcNAc => UDP-QuiNAc (M01009)
  UDP-MurNAc biosynthesis, anhMurNAc => UDP-MurNAc (M00996)
